One subsystem of gapfilled_cpd00010_c0 (C-CoMP-STC/GEM-mit1002), a genome-scale metabolic model of an organism or community that the file does not name: 35 reactions and 18 genes.
The model file names no subsystems; reactions are grouped by the subsystem or pathway that their identifiers have in BiGG, VMH, KEGG or MetaCyc, so a group may be only a fragment of its pathway.

1. (3R)-3-Hydroxybutanoyl-[acyl-carrier-protein] hydro-lyase, EC 2.3.1.85, 2.3.1.86, 4.2.1.58
   (R)-3-Hydroxyoctanoyl-[acyl-carrier protein] ⇌ H2O + (2E)-Octenoyl-[acp]  (cytosol)
   Genes: 1960 or 988

2. Octanoyl-[acyl-carrier protein]:malonyl-CoA C-acyltransferase(decarboxylating, oxoacyl- and enoyl-reducing), EC 1.3.1.9, 2.3.1.86
   NADH + H+ + (2E)-Octenoyl-[acp] → NAD + Octanoyl-ACP  (cytosol)
   Genes: 3377

3. Octanoyl-[acyl-carrier protein]:malonyl-[acyl-carrier-protein] C-acyltransferase (decarboxylating), EC 2.3.1.179, 2.3.1.180, 2.3.1.41
   Octanoyl-ACP + Malonyl-acyl-carrierprotein- → CO2 + 3-oxodecanoyl-acp + ACP  (cytosol)
   Genes: 2453 or 1666

4. (3R)-3-Hydroxydecanoyl-[acyl-carrier-protein]:NADP+ oxidoreductase, EC 1.1.1.100, 2.3.1.85, 2.3.1.86
   NADP + (R)-3-Hydroxydecanoyl-[acyl-carrier protein] ⇌ NADPH + H+ + 3-oxodecanoyl-acp  (cytosol)
   Genes: 1664

5. [Acyl-carrier-protein] acetyltransferase
   CoA + H+ + hexadecanoyl-acp ⇌ Palmitoyl-CoA + ACP  (cytosol)
   Genes: 1663

6. Malonyl-CoA:[acyl-carrier-protein] S-malonyltransferase, EC 2.3.1.39, 2.3.1.85, 2.3.1.86
   H+ + Malonyl-CoA + ACP ⇌ CoA + Malonyl-acyl-carrierprotein-  (cytosol)
   Genes: 1665 or 1663

7. butyryl-[acyl-carrier protein]:malonyl-[acyl-carrier-protein] C-acyltransferase (decarboxylating), EC 2.3.1.179, 2.3.1.180, 2.3.1.41
   Butyryl-ACP + Malonyl-acyl-carrierprotein- → CO2 + 3-Oxohexanoyl-[acp] + ACP  (cytosol)
   Genes: 2453 or 1666

8. (3R)-3-Hydroxyhexanoyl-[acyl-carrier-protein]:NADP+ oxidoreductase, EC 1.1.1.100, 2.3.1.85, 2.3.1.86
   NADP + D-3-Hydroxyhexanoyl-[acp] ⇌ NADPH + 3-Oxohexanoyl-[acp]  (cytosol)
   Genes: 1664

9. acetyl-CoA:[acyl-carrier-protein] S-acetyltransferase, EC 2.3.1.179, 2.3.1.180, 2.3.1.38
   Acetyl-CoA + ACP ⇌ CoA + Acetyl-ACP  (cytosol)
   Genes: 1665

10. Acyl-[acyl-carrier-protein]:malonyl-[acyl-carrier-protein] C-acyltransferase (decarboxylating), EC 2.3.1.179, 2.3.1.180, 2.3.1.41
   Malonyl-acyl-carrierprotein- + Acetyl-ACP → CO2 + Acetoacetyl-ACP + ACP  (cytosol)
   Genes: 2453 or 1666

11. (3R)-3-Hydroxybutanoyl-[acyl-carrier protein]:NADP+ oxidoreductase, EC 1.1.1.100, 2.3.1.85, 2.3.1.86
   NADP + (R)-3-Hydroxybutanoyl-[acyl-carrier protein] ⇌ NADPH + Acetoacetyl-ACP  (cytosol)
   Genes: 1664

12. hexanoyl-[acyl-carrier protein]:malonyl-[acyl-carrier-protein] C-acyltransferase (decarboxylating), EC 2.3.1.179, 2.3.1.180, 2.3.1.41
   H+ + Hexanoyl-ACP + Malonyl-acyl-carrierprotein- → CO2 + 3-oxooctanoyl-acp + ACP  (cytosol)
   Genes: 2453 or 1666

13. (3R)-3-Hydroxyoctanoyl-[acyl-carrier-protein]:NADP+ oxidoreductase, EC 1.1.1.100, 2.3.1.85, 2.3.1.86
   NADP + (R)-3-Hydroxyoctanoyl-[acyl-carrier protein] ⇌ NADPH + H+ + 3-oxooctanoyl-acp  (cytosol)
   Genes: 1664

14. FabH, EC 2.3.1.180
   Acetyl-CoA + Malonyl-acyl-carrierprotein- → CoA + CO2 + Acetoacetyl-ACP  (cytosol)
   Genes: 1662

15. Decanoyl-[acyl-carrier protein]:malonyl-[acyl-carrier-protein] C-acyltransferase (decarboxylating), EC 2.3.1.179, 2.3.1.180, 2.3.1.41
   Decanoyl-ACP + Malonyl-acyl-carrierprotein- → CO2 + 3-oxododecanoyl-acp + ACP  (cytosol)
   Genes: 2453 or 1666

16. (3R)-3-Hydroxydodecanoyl-[acyl-carrier-protein]:NADP+ oxidoreductase, EC 1.1.1.100, 2.3.1.85, 2.3.1.86
   NADP + D-3-Hydroxydodecanoyl-[acp] ⇌ NADPH + 3-oxododecanoyl-acp  (cytosol)
   Genes: 1664

17. dodecanoyl-[acyl-carrier-protein]:malonyl-[acyl-carrier-protein] C-acyltransferase (decarboxylating), EC 2.3.1.179, 2.3.1.180, 2.3.1.41
   Dodecanoyl-ACP + Malonyl-acyl-carrierprotein- → CO2 + 3-oxotetradecanoyl-acp + ACP  (cytosol)
   Genes: 2453 or 1666

18. (3R)-3-Hydroxytetradecanoyl-[acyl-carrier-protein]:NADP+ oxidoreductase, EC 1.1.1.100, 2.3.1.85, 2.3.1.86
   NADP + HMA ⇌ NADPH + 3-oxotetradecanoyl-acp  (cytosol)
   Genes: 1664

19. Tetradecanoyl-[acyl-carrier protein]:malonyl-[acyl-carrier-protein] C-acyltransferase (decarboxylating), EC 2.3.1.179, 2.3.1.180, 2.3.1.41
   Myristoyl-ACP + Malonyl-acyl-carrierprotein- → CO2 + 3-oxohexadecanoyl-acp + ACP  (cytosol)
   Genes: 2453 or 1666

20. (3R)-3-Hydroxypalmitoyl-[acyl-carrier-protein]:NADP+ oxidoreductase, EC 1.1.1.100, 2.3.1.85, 2.3.1.86
   NADP + R-3-hydroxypalmitoyl-acyl-carrierprotein- ⇌ NADPH + 3-oxohexadecanoyl-acp  (cytosol)
   Genes: 1664

21. (3R)-3-Hydroxybutanoyl-[acyl-carrier-protein] hydro-lyase, EC 4.2.1.58
   (R)-3-Hydroxybutanoyl-[acyl-carrier protein] ⇌ H2O + But-2-enoyl-[acyl-carrier protein]  (cytosol)
   Genes: 988 or 1960

22. Butyryl-[acyl-carrier protein]:malonyl-CoA C-acyltransferase(decarboxylating, oxoacyl- and enoyl-reducing), EC 1.3.1.9, 2.3.1.86
   NADH + 2 H+ + But-2-enoyl-[acyl-carrier protein] → NAD + Butyryl-ACP  (cytosol)
   Genes: 3377

23. (3R)-3-Hydroxypalmitoyl-[acyl-carrier-protein] hydro-lyase, EC 2.3.1.85, 2.3.1.86, 4.2.1.59
   HMA ⇌ H2O + (2E)-Tetradecenoyl-[acp]  (cytosol)
   Genes: 1960

24. Tetradecanoyl-[acyl-carrier protein]:malonyl-CoA C-acyltransferase(decarboxylating, oxoacyl- and enoyl-reducing), EC 1.3.1.9, 2.3.1.86
   NADH + 2 H+ + (2E)-Tetradecenoyl-[acp] → NAD + Myristoyl-ACP  (cytosol)
   Genes: 3377

25. (3R)-3-Hydroxybutanoyl-[acyl-carrier-protein] hydro-lyase, EC 2.3.1.85, 2.3.1.86, 4.2.1.58
   D-3-Hydroxyhexanoyl-[acp] ⇌ H2O + (2E)-Hexenoyl-[acp]  (cytosol)
   Genes: 988 or 1960

26. Hexanoyl-[acyl-carrier protein]:malonyl-CoA C-acyltransferase(decarboxylating, oxoacyl- and enoyl-reducing), EC 1.3.1.9, 2.3.1.86
   NADH + H+ + (2E)-Hexenoyl-[acp] → NAD + Hexanoyl-ACP  (cytosol)
   Genes: 3377

27. Palmitate:CoA ligase (AMP-forming), EC 6.2.1.3
   ATP + CoA + Palmitate → PPi + AMP + H+ + Palmitoyl-CoA  (cytosol)
   Genes: 2502 or 3251 or 2279 or 2454 or 744 or 2455 or 781

28. (3R)-3-Hydroxybutanoyl-[acyl-carrier-protein] hydro-lyase, EC 2.3.1.85, 2.3.1.86, 4.2.1.58
   D-3-Hydroxydodecanoyl-[acp] ⇌ H2O + (2E)-Dodecenoyl-[acp]  (cytosol)
   Genes: 988 or 1960

29. Dodecanoyl-[acyl-carrier protein]:malonyl-CoA C-acyltransferase(decarboxylating, oxoacyl- and enoyl-reducing), EC 1.3.1.9, 2.3.1.86
   NADH + 2 H+ + (2E)-Dodecenoyl-[acp] → NAD + Dodecanoyl-ACP  (cytosol)
   Genes: 3377

30. Acetyl-CoA:carbon-dioxide ligase (ADP-forming), EC 6.4.1.2
   ATP + Acetyl-CoA + H2CO3 → ADP + Phosphate + H+ + Malonyl-CoA  (cytosol)
   Genes: 993 or 2443

31. (3R)-3-Hydroxypalmitoyl-[acyl-carrier-protein] hydro-lyase, EC 2.3.1.85, 2.3.1.86, 4.2.1.61
   R-3-hydroxypalmitoyl-acyl-carrierprotein- ⇌ H2O + (2E)-Hexadecenoyl-[acp]  (cytosol)
   Genes: 988 or 1960

32. Hexadecanoyl-[acyl-carrier protein]:malonyl-CoA C-acyltransferase(decarboxylating, oxoacyl- and enoyl-reducing), EC 1.3.1.9, 2.3.1.86
   NADH + H+ + (2E)-Hexadecenoyl-[acp] → NAD + hexadecanoyl-acp  (cytosol)
   Genes: 3377

33. (3R)-3-Hydroxybutanoyl-[acyl-carrier-protein] hydro-lyase, EC 2.3.1.85, 2.3.1.86, 4.2.1.58
   (R)-3-Hydroxydecanoyl-[acyl-carrier protein] ⇌ H2O + H+ + (2E)-Decenoyl-[acp]  (cytosol)
   Genes: 1960

34. Decanoyl-[acyl-carrier protein]:malonyl-CoA C-acyltransferase(decarboxylating, oxoacyl- and enoyl-reducing), EC 1.3.1.9, 2.3.1.86
   NADH + 2 H+ + (2E)-Decenoyl-[acp] → NAD + Decanoyl-ACP  (cytosol)
   Genes: 3377

35. decenoyl-[acyl-carrier-protein] delta2-trans-delta3-cis-isomerase, EC 5.3.3.14
   (2E)-Decenoyl-[acp] ⇌ cis-3-Decenoyl-[acyl-carrier protein]  (cytosol)
   Genes: 1960 or 1960

Genes: 1960, 988, 2453, 1666, 3377, 1662, 1663, 1664, 1665, 2502, 3251, 2279, 2454, 744, 2455, 781, 993, 2443

Subsystem: Fatty acid biosynthesis